# Nucleotide metabolism - Atopobium sp. oral taxon 416
KEGG pathway atb01232
Organism: Atopobium sp. oral taxon 416 (Prokaryotes > Bacteria > Actinomycetota > Atopobium)
Derived from the reference map by orthology, which does not show that the pathway is active here.
Class: Pathway map

[Guanine ribonucleotide biosynthesis, IMP => GDP,GTP (module M00050, partly present)]
(1) IMP => Xanthosine 5'-phosphate. IMP + NAD+ + H2O <=> Xanthosine 5'-phosphate + NADH + H+ (R01130, EC 1.1.1.205). Catalysed by IMP dehydrogenase: J4859_08350.
(2) Xanthosine 5'-phosphate => GMP. ATP + Xanthosine 5'-phosphate + Ammonia <=> AMP + Diphosphate + GMP (R01230, EC 6.3.5.2). Catalysed by GMP synthase (glutamine-hydrolysing): guaA (J4859_14105). Alternatively: ATP + Xanthosine 5'-phosphate + L-Glutamine + H2O <=> AMP + Diphosphate + GMP + L-Glutamate (R01231, EC 6.3.5.2). Catalysed by GMP synthase (glutamine-hydrolysing): guaA.
(3) GMP <=> GDP. ATP + GMP <=> ADP + GDP (R00332, EC 2.7.4.8). Catalysed by guanylate kinase: gmk (J4859_08505).
(4) GDP <=> GTP. Reaction R00330. No gene is listed for this step.

[Adenine ribonucleotide biosynthesis, IMP => ADP,ATP (module M00049, partly present)]
(1) IMP => N6-(1,2-Dicarboxyethyl)-AMP. GTP + IMP + L-Aspartate <=> GDP + Orthophosphate + N6-(1,2-Dicarboxyethyl)-AMP (R01135, EC 6.3.4.4). Catalysed by adenylosuccinate synthase: J4859_00435.
(2) N6-(1,2-Dicarboxyethyl)-AMP => AMP. N6-(1,2-Dicarboxyethyl)-AMP <=> Fumarate + AMP (R01083, EC 4.3.2.2). Catalysed by adenylosuccinate lyase: J4859_00245.
(3) AMP <=> ADP. ATP + AMP <=> 2 ADP (R00127, EC 2.7.4.3). Catalysed by adenylate kinase: J4859_02235.
(4) ADP <=> ATP. Reaction R00331. No gene is listed for this step.

[Pyrimidine ribonucleotide biosynthesis, UMP => UDP/UTP,CDP/CTP (module M00052, partly present)]
(1) UMP <=> UDP. ATP + UMP <=> ADP + UDP (R00158, EC 2.7.4.22). Catalysed by uridylate kinase: J4859_09370.
(2) UDP <=> UTP. Reaction R00156. No gene is listed for this step.
(3) UTP => CTP. ATP + UTP + Ammonia <=> ADP + Orthophosphate + CTP (R00571, EC 6.3.4.2). Catalysed by CTP synthase: J4859_06685. Alternatively: ATP + UTP + L-Glutamine + H2O <=> ADP + Orthophosphate + CTP + L-Glutamate (R00573, EC 6.3.4.2). Catalysed by CTP synthase: J4859_06685.
(4) CTP <=> CDP. Reaction R00570. No gene is listed for this step.

[Pyrimidine deoxyribonucleotide biosynthesis, UDP => dTTP (module M00938, partly present)]
(1) UDP <=> dUDP. Reaction R02018. No gene is listed for this step.
(2) dUDP <=> dUTP. Reaction R02331. No gene is listed for this step.
(3) dUTP => dUMP. dUTP + H2O <=> dUMP + Diphosphate (R02100, EC 3.6.1.23). Catalysed by dUTP diphosphatase: dut (J4859_08690).
(4) dUMP => dTMP. dUMP + 5,10-Methylenetetrahydrofolate <=> Dihydrofolate + dTMP (R02101, EC 2.1.1.45). Catalysed by thymidylate synthase: thyA (J4859_07860).
(5) dTMP => dTDP. ATP + dTMP <=> ADP + dTDP (R02094, EC 2.7.4.9). Catalysed by dTMP kinase: J4859_03145.
(6) dTDP <=> dTTP. Reaction R02093. No gene is listed for this step.

[Guanine ribonucleotide degradation, GMP => Urate (module M00959, partly present)]
(1) GMP => Guanosine. Reaction R01227. No gene is listed for this step.
(2) Guanosine <=> Guanine. Guanosine + Orthophosphate <=> Guanine + alpha-D-Ribose 1-phosphate (R02147, EC 2.4.2.1). Catalysed by purine-nucleoside phosphorylase: J4859_03225; purine-nucleoside phosphorylase: deoD (J4859_04105); purine-nucleoside/S-methyl-5'-thioadenosine phosphorylase / adenosine deaminase: J4859_06755.
(3) Guanine => Xanthine. Guanine + H2O <=> Xanthine + Ammonia (R01676, EC 3.5.4.3). Catalysed by guanine deaminase: J4859_05075.
(4) Xanthine => Urate. Xanthine + NAD+ + H2O <=> Urate + NADH + H+ (R02103, EC 1.17.1.4). Catalysed by xanthine dehydrogenase molybdenum-binding subunit: J4859_04840; xanthine dehydrogenase FAD-binding subunit: xdhB (J4859_04845); xanthine dehydrogenase iron-sulfur-binding subunit: J4859_04850.

[Further reactions]
Adenosine => Inosine. Adenosine + H2O <=> Inosine + Ammonia (R01560, EC 3.5.4.4). Catalysed by purine-nucleoside/S-methyl-5'-thioadenosine phosphorylase / adenosine deaminase: J4859_06755.
Inosine <=> Hypoxanthine. Inosine + Orthophosphate <=> Hypoxanthine + alpha-D-Ribose 1-phosphate (R01863, EC 2.4.2.1). Catalysed by purine-nucleoside phosphorylase: J4859_03225; purine-nucleoside phosphorylase: deoD; purine-nucleoside/S-methyl-5'-thioadenosine phosphorylase / adenosine deaminase: J4859_06755.
Hypoxanthine => Xanthine. Hypoxanthine + NAD+ + H2O <=> Xanthine + NADH + H+ (R01768, EC 1.17.1.4). Catalysed by xanthine dehydrogenase molybdenum-binding subunit: J4859_04840; xanthine dehydrogenase FAD-binding subunit: xdhB; xanthine dehydrogenase iron-sulfur-binding subunit: J4859_04850.
Adenine <=> AMP. AMP + Diphosphate <=> Adenine + 5-Phospho-alpha-D-ribose 1-diphosphate (R00190, EC 2.4.2.7). Catalysed by adenine phosphoribosyltransferase: J4859_08725.
Adenine => Hypoxanthine. Adenine + H2O <=> Hypoxanthine + Ammonia (R01244, EC 3.5.4.2). Catalysed by adenine deaminase: J4859_13560.
Hypoxanthine => IMP. IMP + Diphosphate <=> Hypoxanthine + 5-Phospho-alpha-D-ribose 1-diphosphate (R01132, EC 2.4.2.8). Catalysed by hypoxanthine phosphoribosyltransferase: hpt (J4859_15060).
Deoxyguanosine <=> Guanine. Deoxyguanosine + Orthophosphate <=> Guanine + 2-Deoxy-D-ribose 1-phosphate (R01969, EC 2.4.2.1). Catalysed by purine-nucleoside phosphorylase: J4859_03225; purine-nucleoside phosphorylase: deoD.
Guanine => GMP. GMP + Diphosphate <=> Guanine + 5-Phospho-alpha-D-ribose 1-diphosphate (R01229, EC 2.4.2.22, 2.4.2.8). Catalysed by hypoxanthine phosphoribosyltransferase: hpt; xanthine phosphoribosyltransferase: J4859_05160.
dGMP <=> dGDP. ATP + dGMP <=> ADP + dGDP (R02090, EC 2.7.4.8). Catalysed by guanylate kinase: gmk.
Uracil => UMP. UMP + Diphosphate <=> Uracil + 5-Phospho-alpha-D-ribose 1-diphosphate (R00966, EC 2.4.2.9). Catalysed by uracil phosphoribosyltransferase: upp (J4859_14975); pyrimidine operon attenuation protein / uracil phosphoribosyltransferase: pyrR (J4859_08470).
Uridine <=> Uracil. Uridine + Orthophosphate <=> Uracil + alpha-D-Ribose 1-phosphate (R01876, EC 2.4.2.2). Catalysed by pyrimidine-nucleoside phosphorylase: J4859_04135.
CMP <=> CDP. ATP + CMP <=> ADP + CDP (R00512, EC 2.7.4.25). Catalysed by pantoate ligase / CMP/dCMP kinase: J4859_09065.
Cytidine => Uridine. Cytidine + H2O <=> Uridine + Ammonia (R01878, EC 3.5.4.5). Catalysed by cytidine deaminase: J4859_04130.
Cytidine <=> Cytosine. Cytidine + Orthophosphate <=> Cytosine + alpha-D-Ribose 1-phosphate (R02296, EC 2.4.2.2). Catalysed by pyrimidine-nucleoside phosphorylase: J4859_04135.
dCMP => dUMP. dCMP + H2O <=> dUMP + Ammonia (R01663, EC 3.5.4.12). Catalysed by dCMP deaminase: J4859_02910.
dUMP => dUDP. ATP + dUMP <=> ADP + dUDP (R02098, EC 2.7.4.9). Catalysed by dTMP kinase: J4859_03145.
dCMP <=> dCDP. ATP + dCMP <=> ADP + dCDP (R01665, EC 2.7.4.25). Catalysed by pantoate ligase / CMP/dCMP kinase: J4859_09065.
Deoxycytidine => Deoxyuridine. Deoxycytidine + H2O <=> Deoxyuridine + Ammonia (R02485, EC 3.5.4.5). Catalysed by cytidine deaminase: J4859_04130.
Thymidine <=> Thymine. Thymidine + Orthophosphate <=> Thymine + 2-Deoxy-D-ribose 1-phosphate (R01570, EC 2.4.2.2). Catalysed by pyrimidine-nucleoside phosphorylase: J4859_04135.
dTTP => dTMP. dTTP + H2O <=> dTMP + Diphosphate (R11323, EC 3.6.1.-). Catalysed by nucleoside triphosphate pyrophosphatase: maf (J4859_09810).
Adenosine <=> Adenine. Adenosine + Orthophosphate <=> Adenine + alpha-D-Ribose 1-phosphate (R01561, EC 2.4.2.1). Catalysed by purine-nucleoside phosphorylase: J4859_03225; purine-nucleoside phosphorylase: deoD; purine-nucleoside/S-methyl-5'-thioadenosine phosphorylase / adenosine deaminase: J4859_06755.
Xanthine => Xanthosine 5'-phosphate. Xanthosine 5'-phosphate + Diphosphate <=> Xanthine + 5-Phospho-alpha-D-ribose 1-diphosphate (R02142, EC 2.4.2.22, 2.4.2.8). Catalysed by hypoxanthine phosphoribosyltransferase: hpt; xanthine phosphoribosyltransferase: J4859_05160.
Xanthosine <=> Xanthine. Xanthosine + Orthophosphate <=> Xanthine + alpha-D-Ribose 1-phosphate (R02297, EC 2.4.2.1). Catalysed by purine-nucleoside phosphorylase: J4859_03225; purine-nucleoside phosphorylase: deoD.
ATP => dATP. ATP + Formate <=> dATP + CO2 + H2O (R11634, EC 1.1.98.6). Catalysed by ribonucleoside-triphosphate reductase (formate): nrdD (J4859_10570).
GTP => dGTP. GTP + Formate <=> dGTP + CO2 + H2O (R11633, EC 1.1.98.6). Catalysed by ribonucleoside-triphosphate reductase (formate): nrdD.
UTP => UMP. UTP + H2O <=> UMP + Diphosphate (R00662, EC 3.6.1.-). Catalysed by nucleoside triphosphate pyrophosphatase: maf.
UTP => dUTP. UTP + Formate <=> dUTP + CO2 + H2O (R11635, EC 1.1.98.6). Catalysed by ribonucleoside-triphosphate reductase (formate): nrdD.
CTP => CMP. CTP + H2O <=> CMP + Diphosphate (R00515, EC 3.6.1.-). Catalysed by nucleoside triphosphate pyrophosphatase: maf.
CTP => dCTP. CTP + Formate <=> dCTP + CO2 + H2O (R11636, EC 1.1.98.6). Catalysed by ribonucleoside-triphosphate reductase (formate): nrdD.
XTP => Xanthosine 5'-phosphate. XTP + H2O <=> Xanthosine 5'-phosphate + Diphosphate (R02720, EC 3.6.1.66). Catalysed by XTP/dITP diphosphohydrolase: rdgB (J4859_00710).
dITP => 2'-Deoxyinosine 5'-phosphate. dITP + H2O <=> 2'-Deoxyinosine 5'-phosphate + Diphosphate (R03531, EC 3.6.1.66). Catalysed by XTP/dITP diphosphohydrolase: rdgB.
Deoxyinosine <=> Hypoxanthine. Deoxyinosine + Orthophosphate <=> Hypoxanthine + 2-Deoxy-D-ribose 1-phosphate (R02748, EC 2.4.2.1). Catalysed by purine-nucleoside phosphorylase: J4859_03225; purine-nucleoside phosphorylase: deoD.
dAMP <=> dADP. ATP + dAMP <=> ADP + dADP (R01547, EC 2.7.4.3). Catalysed by adenylate kinase: J4859_02235.
Deoxyadenosine <=> Adenine. Deoxyadenosine + Orthophosphate <=> Adenine + 2-Deoxy-D-ribose 1-phosphate (R02557, EC 2.4.2.1). Catalysed by purine-nucleoside phosphorylase: J4859_03225; purine-nucleoside phosphorylase: deoD.
